# De Novo Triacylglycerol Biosynthesis TG(a-25:0/14:0/8:0) (SMP0038834, PW039738)

Organism: Homo sapiens
Category: Metabolic

## Summary
A triglyceride (TG, triacylglycerol, TAG, or triacylglyceride) is an ester derived from glycerol and three fatty acids. Triglycerides are the main constituents of body fat in humans and other animals, as well as vegetable fat. They are also present in the blood to enable the bidirectional transference of adipose fat and blood glucose from the liver, and are a major component of human skin oils. (Wikipedia) De novo biosynthesis of triglycerides is also known as the phosphatidic acid pathway, and it is mainly associated with the liver and adipose tissue. All membrane-localized enzymes are coloured dark green in the image. First, dihydroxyacetone phosphate (or glycerone phosphate) from glycolysis is used by the cytosolic enzyme glycerol-3-phosphate dehydrogenase [NAD(+)] to synthesize sn-glycerol 3-phosphate. Second, the mitochondrial outer membrane enzyme glycerol-3-phosphate acyltransferase esterifies an acyl-group to the sn-1 position of sn-glycerol 3-phosphate to form 1-acyl-sn-glycerol 3-phosphate (lysophosphatidic acid or LPA). The next three steps are localized to the endoplasmic reticulum membrane. The enzyme 1-acyl-sn-glycerol-3-phosphate acyltransferase converts LPA into phosphatidic acid (1,2-diacyl-sn-glycerol 3-phosphate) by esterifying an acyl-group to the sn-2 position of the glycerol backbone. Next, magnesium-dependent phosphatidate phosphatase catalyzes the conversion of phosphatidic acid into diacylglycerol. Last, the enzyme diacylglycerol O-acyltransferase synthesizes triacylglycerol from diacylglycerol and a fatty acyl-CoA.

## Reactions and transport
1. NADH + Dihydroxyacetone phosphate + Hydrogen Ion => NAD + Glycerol 3-phosphate; enzyme: Glycerol-3-phosphate dehydrogenase [NAD(+)], cytoplasmic (GPD1)
2. Anteisopentacosanoyl-CoA + Glycerol 3-phosphate => Coenzyme A + LPA(a-25:0/0:0); enzyme: Glycerol-3-phosphate acyltransferase 1, mitochondrial (GPAM)
3. LPA(a-25:0/0:0) + Tetradecanoyl-CoA => Coenzyme A + PA(a-25:0/14:0); enzyme: 1-acyl-sn-glycerol-3-phosphate acyltransferase alpha (AGPAT1)
4. Water + PA(a-25:0/14:0) => DG(a-25:0/14:0/0:0) + Phosphate; enzyme: Phosphatidate phosphatase LPIN1 (LPIN1)
5. DG(a-25:0/14:0/0:0) + Octanoyl-CoA => Coenzyme A + TG(a-25:0/14:0/8:0); enzyme: Diacylglycerol O-acyltransferase 1 (DGAT1)

## Linked pathways
Glycolysis via Dihydroxyacetone phosphate

## Proteins
Glycerol-3-phosphate acyltransferase 1, mitochondrial (GPAM, Q9HCL2); Glycerol-3-phosphate dehydrogenase [NAD(+)], cytoplasmic (GPD1, P21695); 1-acyl-sn-glycerol-3-phosphate acyltransferase alpha (AGPAT1, Q99943); Diacylglycerol O-acyltransferase 1 (DGAT1, O75907); Phosphatidate phosphatase LPIN1 (LPIN1, Q14693)

## Metabolites
Anteisopentacosanoyl-CoA; Coenzyme A; DG(a-25:0/14:0/0:0); Dihydroxyacetone phosphate; Glycerol 3-phosphate; Hydrogen Ion; LPA(a-25:0/0:0); NAD; NADH; Octanoyl-CoA; PA(a-25:0/14:0); Phosphate; TG(a-25:0/14:0/8:0); Tetradecanoyl-CoA; Water

## References
PMID 18238778, PMID 21873652, PMID 16214399, PMID 8944226, PMID 24549054, PMID 7772607, PMID 14702039, PMID 17974005